A KEGG organism pathway
Organism: Diaphorobacter sp. JS3050 (Prokaryotes > Bacteria > Betaproteobacteria > Diaphorobacter)
Genes are placed on KEGG's reference pathway by orthology. The organism may not use every step.
Only part of this genome's gene assignments is listed here.

[Genes]
* rpoA (HND92_02460): DNA-directed RNA polymerase subunit alpha [K03040; EC 2.7.7.6]
* rpoB (HND92_17605): DNA-directed RNA polymerase subunit beta [K03043; EC 2.7.7.6]
* rpoC (HND92_17600): DNA-directed RNA polymerase subunit beta' [K03046; EC 2.7.7.6]

The pathway described above: RNA polymerase - Diaphorobacter sp. JS3050
KEGG pathway dij03020
Class: Genetic Information Processing > Transcription
